GCA_030284685.1 (dienerlab/2026_strain_course): palmitate biosynthesis II (type II fatty acid synthase)
Organism: an organism or community that the file does not name
83 reactions and 9 genes.

1. Butanoate:CoA ligase (AMP-forming) (rxn00873_c0), EC 6.2.1.2, 6.2.1.3
   ATP + CoA + Butyrate -> PPi + H+ + AMP + Butyryl-CoA  (cytosol)

2. Palmitate:CoA ligase (AMP-forming) (rxn00947_c0), EC 6.2.1.2, 6.2.1.3
   ATP + CoA + Palmitate -> PPi + H+ + AMP + Palmitoyl-CoA  (cytosol)

3. FACOAL140(ISO) (rxn05247_c0), EC 6.2.1.2, 6.2.1.3
   ATP + CoA + fa1 -> PPi + AMP + fa1coa  (cytosol)

4. FACOAL150(anteiso) (rxn05248_c0), EC 6.2.1.2, 6.2.1.3
   ATP + CoA + fa4 -> PPi + AMP + fa4coa  (cytosol)

5. FACOAL150(ISO) (rxn05249_c0), EC 6.2.1.2, 6.2.1.3
   ATP + CoA + fa3 -> PPi + AMP + fa3coa  (cytosol)

6. FACOAL160(ISO) (rxn05250_c0), EC 6.2.1.2, 6.2.1.3
   ATP + CoA + fa6 -> PPi + AMP + fa6coa  (cytosol)

7. FACOAL170(anteiso) (rxn05251_c0), EC 6.2.1.2, 6.2.1.3
   ATP + CoA + fa12 -> PPi + AMP + fa12coa  (cytosol)

8. FACOAL170(ISO) (rxn05252_c0), EC 6.2.1.2, 6.2.1.3
   ATP + CoA + fa11 -> PPi + AMP + fa11coa  (cytosol)

9. Dodecanoyl-[acyl-carrier protein]:malonyl-CoA C-acyltransferase(decarboxylating, oxoacyl- and enoyl-reducing) (rxn05324_c0), EC 1.3.1.9
   H+ + NADH + (2E)-Dodecenoyl-[acp] -> NAD + Dodecanoyl-ACP  (cytosol)
   Genes: JASUZV010000005_1_31 or JASUZV010000016_1_13

10. dodecanoyl-[acyl-carrier-protein]:malonyl-[acyl-carrier-protein] C-acyltransferase (decarboxylating) (rxn05345_c0), EC 2.3.1.180
   H+ + Dodecanoyl-ACP + Malonyl-acyl-carrierprotein- -> CO2 + 3-oxotetradecanoyl-acp + ACP  (cytosol)
   Genes: JASUZV010000005_1_31 or JASUZV010000016_1_11 or JASUZV010000016_1_15 or JASUZV010000016_1_16

11. Dodecanoyl-[acyl-carrier-protein] hydrolase (rxn06556_c0), EC 3.1.2.21
   H2O + Dodecanoyl-ACP -> H+ + ACP + ddca  (cytosol)
   Genes: JASUZV010000002_1_16 or JASUZV010000003_1_156 or JASUZV010000005_1_31 or JASUZV010000015_1_22

12. acyl-coenzyme A ligase (rxn09452_c0), EC 6.2.1.2, 6.2.1.3
   ATP + CoA + ddca -> PPi + H+ + AMP + Lauroyl-CoA  (cytosol)

13. (3R)-3-Hydroxybutanoyl-[acyl-carrier-protein] hydro-lyase (rxn05329_c0), EC 4.2.1.59
   (R)-3-Hydroxybutanoyl-[acyl-carrier protein] -> H2O + But-2-enoyl-[acyl-carrier protein]  (cytosol)
   Genes: JASUZV010000016_1_18

14. Butyryl-[acyl-carrier protein]:malonyl-CoA C-acyltransferase(decarboxylating, oxoacyl- and enoyl-reducing) (rxn05322_c0), EC 1.3.1.9
   H+ + NADH + But-2-enoyl-[acyl-carrier protein] -> NAD + Butyryl-ACP  (cytosol)
   Genes: JASUZV010000005_1_31 or JASUZV010000016_1_13

15. butyryl-[acyl-carrier protein]:malonyl-[acyl-carrier-protein] C-acyltransferase (decarboxylating) (rxn05346_c0), EC 2.3.1.180
   H+ + Butyryl-ACP + Malonyl-acyl-carrierprotein- -> CO2 + 3-Oxohexanoyl-[acp] + ACP  (cytosol)
   Genes: JASUZV010000005_1_31 or JASUZV010000016_1_11 or JASUZV010000016_1_15 or JASUZV010000016_1_16

16. 3-hydroxyacyl-[acyl-carrier-protein] dehydratase (n-C4:0) (rxn07981_c0), EC 4.2.1.59
   (R)-3-Hydroxyacyl-[acyl-carrier protein] <-> H2O + But-2-enoyl-[acyl-carrier protein]  (cytosol)
   Genes: JASUZV010000016_1_18

17. (3R)-3-Hydroxybutanoyl-[acyl-carrier-protein] hydro-lyase (rxn05330_c0), EC 4.2.1.59
   D-3-Hydroxyhexanoyl-[acp] <-> H2O + (2E)-Hexenoyl-[acp]  (cytosol)
   Genes: JASUZV010000005_1_31 or JASUZV010000016_1_15 or JASUZV010000016_1_18

18. Hexanoyl-[acyl-carrier protein]:malonyl-CoA C-acyltransferase(decarboxylating, oxoacyl- and enoyl-reducing) (rxn05326_c0), EC 1.3.1.9
   H+ + NADH + (2E)-Hexenoyl-[acp] -> NAD + Hexanoyl-ACP  (cytosol)
   Genes: JASUZV010000005_1_31 or JASUZV010000016_1_13

19. hexanoyl-[acyl-carrier protein]:malonyl-[acyl-carrier-protein] C-acyltransferase (decarboxylating) (rxn05350_c0), EC 2.3.1.180
   H+ + Hexanoyl-ACP + Malonyl-acyl-carrierprotein- -> CO2 + 3-oxooctanoyl-acp + ACP  (cytosol)
   Genes: JASUZV010000005_1_31 or JASUZV010000016_1_11 or JASUZV010000016_1_15 or JASUZV010000016_1_16

20. (3R)-3-Hydroxypalmitoyl-[acyl-carrier-protein] hydro-lyase (rxn05332_c0), EC 4.2.1.59
   R-3-hydroxypalmitoyl-acyl-carrierprotein- <-> H2O + (2E)-Hexadecenoyl-[acp]  (cytosol)
   Genes: JASUZV010000005_1_31 or JASUZV010000016_1_15 or JASUZV010000016_1_18

21. Hexadecanoyl-[acyl-carrier protein]:malonyl-CoA C-acyltransferase(decarboxylating, oxoacyl- and enoyl-reducing) (rxn05328_c0), EC 1.3.1.9
   H+ + NADH + (2E)-Hexadecenoyl-[acp] -> NAD + hexadecanoyl-acp  (cytosol)
   Genes: JASUZV010000005_1_31 or JASUZV010000016_1_13

22. trans hexadecenoyl-[acp] reductase (rxn08392_c0), EC 1.3.1.9
   H+ + NADH + (2E)-Hexadecenoyl-[acp] -> NAD + Palmitoyl-ACP  (cytosol)
   Genes: JASUZV010000016_1_13

23. 3-oxoacyl-[acyl-carrier-protein] synthase (n-C18:0) (rxn08001_c0), EC 2.3.1.179, 2.3.1.41
   H+ + Malonyl-acyl-carrierprotein- + Palmitoyl-ACP -> CO2 + ACP + 3-Oxooctadecanoyl-[acyl-carrier protein]  (cytosol)
   Genes: JASUZV010000016_1_16

24. (3R)-3-Hydroxybutanoyl-[acyl-carrier-protein] hydro-lyase (rxn05333_c0), EC 4.2.1.59
   (R)-3-Hydroxydecanoyl-[acyl-carrier protein] <-> H2O + (2E)-Decenoyl-[acp]  (cytosol)
   Genes: JASUZV010000005_1_31 or JASUZV010000016_1_15 or JASUZV010000016_1_18

25. Decanoyl-[acyl-carrier protein]:malonyl-CoA C-acyltransferase(decarboxylating, oxoacyl- and enoyl-reducing) (rxn05327_c0), EC 1.3.1.9
   H+ + NADH + (2E)-Decenoyl-[acp] -> NAD + Decanoyl-ACP  (cytosol)
   Genes: JASUZV010000005_1_31 or JASUZV010000016_1_13

26. Decanoyl-[acyl-carrier protein]:malonyl-[acyl-carrier-protein] C-acyltransferase (decarboxylating) (rxn05348_c0), EC 2.3.1.180
   H+ + Decanoyl-ACP + Malonyl-acyl-carrierprotein- -> CO2 + 3-oxododecanoyl-acp + ACP  (cytosol)
   Genes: JASUZV010000005_1_31 or JASUZV010000016_1_11 or JASUZV010000016_1_15 or JASUZV010000016_1_16

27. fatty-acyl-ACP hydrolase (rxn08433_c0), EC 3.1.2.14
   H2O + Decanoyl-ACP -> H+ + ACP + Decanoate  (cytosol)

28. fatty-acid--CoA ligase (decanoate), peroxisomal (rxn09453_c0), EC 6.2.1.2, 6.2.1.3
   ATP + CoA + Decanoate -> PPi + H+ + AMP + Decanoyl-CoA  (cytosol)

29. (3R)-3-Hydroxybutanoyl-[acyl-carrier-protein] hydro-lyase (rxn05334_c0), EC 4.2.1.59
   (R)-3-Hydroxyoctanoyl-[acyl-carrier protein] -> H2O + (2E)-Octenoyl-[acp]  (cytosol)
   Genes: JASUZV010000005_1_31 or JASUZV010000016_1_15 or JASUZV010000016_1_18

30. Octanoyl-[acyl-carrier protein]:malonyl-CoA C-acyltransferase(decarboxylating, oxoacyl- and enoyl-reducing) (rxn05325_c0), EC 1.3.1.9
   H+ + NADH + (2E)-Octenoyl-[acp] -> NAD + Octanoyl-ACP  (cytosol)
   Genes: JASUZV010000005_1_31 or JASUZV010000016_1_13

31. Octanoyl-[acyl-carrier protein]:malonyl-[acyl-carrier-protein] C-acyltransferase (decarboxylating) (rxn05343_c0), EC 2.3.1.180
   H+ + Octanoyl-ACP + Malonyl-acyl-carrierprotein- -> CO2 + 3-oxodecanoyl-acp + ACP  (cytosol)
   Genes: JASUZV010000005_1_31 or JASUZV010000016_1_11 or JASUZV010000016_1_15 or JASUZV010000016_1_16

32. fatty-acyl-ACP hydrolase (rxn08438_c0), EC 3.1.2.14
   H2O + Octanoyl-ACP -> H+ + ACP + octanoate  (cytosol)

33. octanoyl-CoA ligase (rxn09444_c0), EC 6.2.1.2, 6.2.1.3
   ATP + CoA + octanoate -> PPi + H+ + AMP + Octanoyl-CoA  (cytosol)

34. (3R)-3-Hydroxypalmitoyl-[acyl-carrier-protein] hydro-lyase (rxn05335_c0), EC 4.2.1.59
   HMA <-> H2O + (2E)-Tetradecenoyl-[acp]  (cytosol)
   Genes: JASUZV010000005_1_31 or JASUZV010000016_1_15 or JASUZV010000016_1_18

35. Tetradecanoyl-[acyl-carrier protein]:malonyl-CoA C-acyltransferase(decarboxylating, oxoacyl- and enoyl-reducing) (rxn05323_c0), EC 1.3.1.9
   H+ + NADH + (2E)-Tetradecenoyl-[acp] -> NAD + Myristoyl-ACP  (cytosol)
   Genes: JASUZV010000005_1_31 or JASUZV010000016_1_13

36. Tetradecanoyl-[acyl-carrier protein]:malonyl-[acyl-carrier-protein] C-acyltransferase (decarboxylating) (rxn05344_c0), EC 2.3.1.180
   H+ + Myristoyl-ACP + Malonyl-acyl-carrierprotein- -> CO2 + 3-oxohexadecanoyl-acp + ACP  (cytosol)
   Genes: JASUZV010000005_1_31 or JASUZV010000016_1_11 or JASUZV010000016_1_15 or JASUZV010000016_1_16

37. fatty-acyl-ACP hydrolase (rxn08434_c0), EC 3.1.2.14
   H2O + Myristoyl-ACP -> H+ + ACP + Myristic acid  (cytosol)

38. acyl-coenzyme A ligase (rxn05736_c0), EC 6.2.1.2, 6.2.1.3
   ATP + CoA + Myristic acid -> PPi + H+ + AMP + Myristoyl-CoA  (cytosol)

39. Acyl-[acyl-carrier-protein]:malonyl-[acyl-carrier-protein] C-acyltransferase (decarboxylating) (rxn05347_c0), EC 2.3.1.180
   H+ + Malonyl-acyl-carrierprotein- + Acetyl-ACP -> CO2 + Acetoacetyl-ACP + ACP  (cytosol)
   Genes: JASUZV010000005_1_31 or JASUZV010000016_1_11 or JASUZV010000016_1_15 or JASUZV010000016_1_16

40. acyl-[acyl-carrier-protein]:NAD+ oxidoreductase (rxn05994_c0), EC 1.3.1.9
   H+ + NADH + trans-2,3-Dehydroacyl-[acyl-carrier protein] -> NAD + Acyl-[acyl-carrier protein]  (cytosol)
   Genes: JASUZV010000016_1_13

41. (3R)-3-Hydroxypalmitoyl-[acyl-carrier protein] hydro-lyase (rxn06698_c0), EC 4.2.1.59
   R-3-hydroxypalmitoyl-acyl-carrierprotein- <-> H2O + 2-Hexadecenoyl-[acyl-carrier protein]  (cytosol)
   Genes: JASUZV010000016_1_18

42. rxn07579 (rxn07579_c0), EC 1.3.1.9
   H+ + NADH + (2E)-Octadecenoyl-[acp] -> NAD + Stearoyl-[acyl-carrier protein]  (cytosol)
   Genes: JASUZV010000016_1_13

43. RXN-9548 (rxn34724_c0), EC 3.1.2.14
   H2O + Stearoyl-[acyl-carrier protein] -> H+ + ACP + ocdca  (cytosol)

44. acyl-coenzyme A ligase (rxn09449_c0), EC 6.2.1.2, 6.2.1.3
   ATP + CoA + ocdca -> PPi + H+ + AMP + strcoa  (cytosol)

45. 3-hydroxyacyl-[acyl-carrier-protein] dehydratase (n-C12:1) (rxn07976_c0), EC 4.2.1.59
   (R)-3-hydroxy-cis-dodec-5-enoyl-[acyl-carrier protein] -> H2O + trans-3-cis-5-dodecenoyl-[acyl-carrier protein]  (cytosol)
   Genes: JASUZV010000016_1_18

46. enoyl-[acyl-carrier-protein] reductase (NADH) (n-C12:1) (rxn08386_c0), EC 1.3.1.9
   H+ + NADH + trans-3-cis-5-dodecenoyl-[acyl-carrier protein] <-> NAD + cis-dodec-5-enoyl-[acyl-carrier protein]  (cytosol)
   Genes: JASUZV010000016_1_13

47. 3-oxoacyl-[acyl-carrier-protein] synthase (n-C14:1) (rxn07998_c0), EC 2.3.1.179, 2.3.1.41
   H+ + Malonyl-acyl-carrierprotein- + cis-dodec-5-enoyl-[acyl-carrier protein] -> CO2 + ACP + 3-oxo-cis-myristol-7-eoyl-[acyl-carrier protein]  (cytosol)
   Genes: JASUZV010000016_1_16

48. 3-hydroxyacyl-[acyl-carrier-protein] dehydratase (n-C14:1) (rxn07977_c0), EC 4.2.1.59
   (R)-3-hydroxy-cis-myristol-7-eoyl-[acyl-carrier protein] -> H2O + trans-3-cis-7-myristoleoyl-[acyl-carrier protein]  (cytosol)
   Genes: JASUZV010000016_1_18

49. enoyl-[acyl-carrier-protein] reductase (NADH) (n-C14:1) (rxn08390_c0), EC 1.3.1.9
   H+ + NADH + trans-3-cis-7-myristoleoyl-[acyl-carrier protein] <-> NAD + Tetradecenoyl-ACP  (cytosol)
   Genes: JASUZV010000016_1_13

50. 3-oxoacyl-[acyl-carrier-protein] synthase (n-C16:1) (rxn08000_c0), EC 2.3.1.179, 2.3.1.41
   H+ + Malonyl-acyl-carrierprotein- + Tetradecenoyl-ACP -> CO2 + ACP + 3-oxo-cis-palm-9-eoyl-[acyl-carrier protein]  (cytosol)
   Genes: JASUZV010000016_1_16

51. 3-hydroxyacyl-[acyl-carrier-protein] dehydratase (n-C16:1) (rxn07978_c0), EC 4.2.1.59
   (R)-3-hydroxy-cis-palm-9-eoyl-[acyl-carrier protein] -> H2O + trans-3-cis-9-palmitoleoyl-[acyl-carrier protein]  (cytosol)
   Genes: JASUZV010000016_1_18

52. enoyl-[acyl-carrier-protein] reductase (NADH) (n-C16:1) (rxn08394_c0), EC 1.3.1.9
   H+ + NADH + trans-3-cis-9-palmitoleoyl-[acyl-carrier protein] <-> NAD + Hexadecenoyl-ACP  (cytosol)
   Genes: JASUZV010000016_1_13

53. 3-oxoacyl-[acyl-carrier-protein] synthase (n-C18:1) (rxn08002_c0), EC 2.3.1.179, 2.3.1.41
   H+ + Malonyl-acyl-carrierprotein- + Hexadecenoyl-ACP -> CO2 + ACP + 3-oxo-cis-vacc-11-enoyl-[acyl-carrier protein]  (cytosol)
   Genes: JASUZV010000016_1_16

54. 3-hydroxyacyl-[acyl-carrier-protein] dehydratase (n-C18:0) (rxn07979_c0), EC 4.2.1.59
   R-3-Hydroxyoctadecanoyl-acyl-carrierprotein- -> H2O + trans-octadec-2-enoyl-[acyl-carrier protein]  (cytosol)
   Genes: JASUZV010000016_1_18

55. 3-hydroxyacyl-[acyl-carrier-protein] dehydratase (n-C18:1) (rxn07980_c0), EC 4.2.1.59
   (R)-3-hydroxy-cis-vacc-11-enoyl-[acyl-carrier protein] -> H2O + trans-3-cis-11-vacceoyl-[acyl-carrier protein]  (cytosol)
   Genes: JASUZV010000016_1_18

56. enoyl-[acyl-carrier-protein] reductase (NADH) (n-C18:1) (rxn08398_c0), EC 1.3.1.9
   H+ + NADH + trans-3-cis-11-vacceoyl-[acyl-carrier protein] <-> NAD + Octadecenoyl-ACP  (cytosol)
   Genes: JASUZV010000016_1_13

57. 3-oxoacyl-[acyl-carrier-protein] synthase (n-C12:1) (rxn07997_c0), EC 2.3.1.179, 2.3.1.41
   H+ + Malonyl-acyl-carrierprotein- + cis-dec-3-enoyl-[acyl-carrier protein] -> CO2 + ACP + 3-oxo-cis-dodec-5-enoyl-[acyl-carrier protein]  (cytosol)
   Genes: JASUZV010000016_1_16

58. fatty-acid-CoA ligase (decanoate transport via vectoral Co-A coupling) (rxn08448_c0), EC 6.2.1.2, 6.2.1.3
   ATP [cytosol] + CoA [cytosol] + H+ [extracellular space] + Decanoate [extracellular space] -> PPi [cytosol] + 2 H+ [cytosol] + AMP [cytosol] + Decanoyl-CoA [cytosol]

59. fatty-acid-CoA ligase (dodecanoate transport via vectoral Co-A coupling) (rxn08449_c0), EC 6.2.1.2, 6.2.1.3
   ATP [cytosol] + CoA [cytosol] + H+ [extracellular space] + ddca [extracellular space] -> PPi [cytosol] + 2 H+ [cytosol] + AMP [cytosol] + Lauroyl-CoA [cytosol]

60. fatty-acid-CoA ligase (tetradecanoate transport via vectoral Co-A coupling) (rxn08450_c0), EC 6.2.1.2, 6.2.1.3
   ATP [cytosol] + CoA [cytosol] + H+ [extracellular space] + Myristic acid [extracellular space] -> PPi [cytosol] + 2 H+ [cytosol] + AMP [cytosol] + Myristoyl-CoA [cytosol]

61. fatty-acid-CoA ligase (tetradecenoate transport via vectoral Co-A coupling) (rxn08451_c0), EC 6.2.1.2, 6.2.1.3
   ATP [cytosol] + CoA [cytosol] + H+ [extracellular space] + tetradecenoate [extracellular space] -> PPi [cytosol] + H+ [cytosol] + AMP [cytosol] + Tetradecenoyl-CoA [cytosol]

62. fatty-acid-CoA ligase (hexadecanoate transport via vectoral Co-A coupling) (rxn08452_c0), EC 6.2.1.2, 6.2.1.3
   ATP [cytosol] + CoA [cytosol] + H+ [extracellular space] + Palmitate [extracellular space] -> PPi [cytosol] + 2 H+ [cytosol] + AMP [cytosol] + Palmitoyl-CoA [cytosol]

63. fatty-acid-CoA ligase (hexadecenoate transport via vectoral Co-A coupling) (rxn08453_c0), EC 6.2.1.2, 6.2.1.3
   ATP [cytosol] + CoA [cytosol] + H+ [extracellular space] + hexadecenoate [extracellular space] -> PPi [cytosol] + H+ [cytosol] + AMP [cytosol] + Hexadecenoyl-CoA [cytosol]

64. fatty-acid-CoA ligase (octadecanoate transport via vectoral Co-A coupling) (rxn08454_c0), EC 6.2.1.2, 6.2.1.3
   ATP [cytosol] + CoA [cytosol] + H+ [extracellular space] + ocdca [extracellular space] -> PPi [cytosol] + 2 H+ [cytosol] + AMP [cytosol] + strcoa [cytosol]

65. fatty-acid-CoA ligase (octadecenoate transport via vectoral Co-A coupling) (rxn08455_c0), EC 6.2.1.2, 6.2.1.3
   ATP [cytosol] + CoA [cytosol] + H+ [extracellular space] + octadecenoate [extracellular space] -> PPi [cytosol] + H+ [cytosol] + AMP [cytosol] + Octadecenoyl-CoA [cytosol]

66. fatty-acid-CoA ligase (hexanoate transport via vectoral Co-A coupling) (rxn08456_c0), EC 6.2.1.2, 6.2.1.3
   ATP [cytosol] + CoA [cytosol] + H+ [extracellular space] + Hexanoate [extracellular space] -> PPi [cytosol] + 2 H+ [cytosol] + AMP [cytosol] + Hexanoyl-CoA [cytosol]

67. fatty-acid-CoA ligase (octanoate transport via vectoral Co-A coupling) (rxn08457_c0), EC 6.2.1.2, 6.2.1.3
   ATP [cytosol] + CoA [cytosol] + H+ [extracellular space] + octanoate [extracellular space] -> PPi [cytosol] + 2 H+ [cytosol] + AMP [cytosol] + Octanoyl-CoA [cytosol]

68. fatty-acid--CoA ligase (octadecynoate) (rxn09447_c0), EC 6.2.1.2, 6.2.1.3
   ATP + CoA + octadecynoate -> PPi + AMP + Octadecynoyl-CoA  (cytosol)

69. fatty-acyl-ACP hydrolase (rxn09456_c0), EC 3.1.2.14
   H2O + Octadecanoyl-ACP -> H+ + ACP + ocdca  (cytosol)

70. fatty-acid--CoA ligase (Iso-C16:1) (rxn10019_c0), EC 6.2.1.2, 6.2.1.3
   ATP + CoA + Fatty acid (Iso-C16:1) <-> PPi + H+ + AMP + Iso-C16:1 CoA  (cytosol)

71. fatty-acid--CoA ligase (anteiso-C17:1) (rxn10020_c0), EC 6.2.1.2, 6.2.1.3
   ATP + CoA + Fatty acid (Anteiso-C17:1) <-> PPi + H+ + AMP + Anteiso-C17:1 CoA  (cytosol)

72. fatty-acid--CoA ligase (Iso-C17:1) (rxn10021_c0), EC 6.2.1.2, 6.2.1.3
   ATP + CoA + Fatty acid (Iso-C17:1) <-> PPi + H+ + AMP + Iso-C17:1 CoA  (cytosol)

73. fatty-acid--CoA ligase (Iso-C14:0) (rxn10404_c0), EC 6.2.1.2, 6.2.1.3
   ATP + CoA + fa1 -> PPi + AMP + Iso-C14:0 CoA  (cytosol)

74. fatty-acid--CoA ligase (anteiso-C15:0) (rxn10405_c0), EC 6.2.1.2, 6.2.1.3
   ATP + CoA + fa4 -> PPi + AMP + Anteiso-C15:0 CoA  (cytosol)

75. fatty-acid--CoA ligase (Iso-C15:0) (rxn10406_c0), EC 6.2.1.2, 6.2.1.3
   ATP + CoA + fa3 -> PPi + AMP + Iso-C15:0 CoA  (cytosol)

76. fatty-acid--CoA ligase (Iso-C16:0) (rxn10407_c0), EC 6.2.1.2, 6.2.1.3
   ATP + CoA + fa6 -> PPi + AMP + Iso-C16:0 CoA  (cytosol)

77. fatty-acid--CoA ligase (Iso-C17:0) (rxn10409_c0), EC 6.2.1.2, 6.2.1.3
   ATP + CoA + fa11 -> PPi + AMP + Iso-C17:0 CoA  (cytosol)

78. acyl coa transferase (c18:1(c9)) (rxn12282_c0), EC 6.2.1.2, 6.2.1.3
   ATP + CoA + Oleate -> PPi + H+ + AMP + cis-octadec-9-enoyl-coa  (cytosol)

79. b-ketoacyl synthetase (Iso-C14:0) (rxn13667_c0), EC 2.3.1.179, 2.3.1.41
   12 H+ + 8 NADPH + 4 Malonyl-acyl-carrierprotein- + Iso-C6:0 ACP -> 4 H2O + 4 CO2 + 8 NADP + 4 ACP + Iso-C14:0 ACP  (cytosol)
   Genes: JASUZV010000016_1_16

80. b-ketoacyl synthetase (Iso-C15:0) (rxn13668_c0), EC 2.3.1.179, 2.3.1.41
   12 H+ + 8 NADPH + 4 Malonyl-acyl-carrierprotein- + Iso-C7:0 ACP -> 4 H2O + 4 CO2 + 8 NADP + 4 ACP + iso-C15:0 ACP  (cytosol)
   Genes: JASUZV010000016_1_16

81. b-ketoacyl synthetase (C15:0) (rxn13669_c0), EC 2.3.1.179, 2.3.1.41
   15 H+ + 10 NADPH + 5 Malonyl-acyl-carrierprotein- + Fatty Acid (n-C5:0 ACP) -> 5 H2O + 5 CO2 + 10 NADP + 5 ACP + pentadecanoyl-ACP (n-C15:0ACP)  (cytosol)
   Genes: JASUZV010000016_1_16

82. b-ketoacyl synthetase (Iso-C16:0) (rxn13671_c0), EC 2.3.1.179, 2.3.1.41
   15 H+ + 10 NADPH + 5 Malonyl-acyl-carrierprotein- + Iso-C6:0 ACP -> 5 H2O + 5 CO2 + 10 NADP + 5 ACP + Iso-C16:0 ACP  (cytosol)
   Genes: JASUZV010000016_1_16

83. b-ketoacyl synthetase (C17:0) (rxn13673_c0), EC 2.3.1.179, 2.3.1.41
   18 H+ + 12 NADPH + 6 Malonyl-acyl-carrierprotein- + Fatty Acid (n-C5:0 ACP) -> 6 H2O + 6 CO2 + 12 NADP + 6 ACP + heptadecanoyl-ACP (n-C17:0ACP)  (cytosol)
   Genes: JASUZV010000016_1_16